Model Exported from COBRA Toolbox (pwendering/COMMIT): Reactions with no subsystem (part 11 of 11)
Organism: an organism or community that the file does not name
2015 reactions and 1209 genes.

1834. MNXR96223_c
   Coenzyme A + Benzoate + ATP => Diphosphate + AMP + Benzoyl-CoA  (cytosol)
   Genes: Soil538|Soil538.peg.76 or Soil538|Soil538.peg.1946 or Soil538|Soil538.peg.3555 or Soil538|Soil538.peg.1559 or Soil538|Soil538.peg.2672 or Soil538|Soil538.peg.3287 or Soil538|Soil538.peg.754 or Soil538|Soil538.peg.1558 or Soil538|Soil538.peg.3299 or Soil538|Soil538.peg.2766 or Soil538|Soil538.peg.2058 or Soil538|Soil538.peg.1837 or Soil538|Soil538.peg.2891

1835. MNXR104630_c
   Ubiquinone-8 + Flavin adenine dinucleotide reduced => H+ + Ubiquinol-8 + Flavin adenine dinucleotide oxidized  (cytosol)
   Genes: Soil538|Soil538.peg.2808 or (Soil538|Soil538.peg.3390 and Soil538|Soil538.peg.2807) or Soil538|Soil538.peg.3391 or Soil538|Soil538.peg.3388 or Soil538|Soil538.peg.3389

1836. MNXR106659_c
   Nicotinamide adenine dinucleotide phosphate + Pretyrosine => CO2 + Nicotinamide adenine dinucleotide phosphate - reduced + L-Tyrosine  (cytosol)
   Genes: Soil538|Soil538.peg.2111

1837. MNXR106661_c
   L-Tyrosine => 2 Ammonium + 4-coumarate  (cytosol)
   Genes: Soil538|Soil538.peg.3671

1838. MNXR94998_c
   Coenzyme A + ATP + 4-coumarate => Diphosphate + AMP + (E)-4-coumaroyl-CoA  (cytosol)
   Genes: Soil538|Soil538.peg.754 or Soil538|Soil538.peg.3083 or Soil538|Soil538.peg.4932

1839. MNXR116798_c
   3S-(4-hydroxyphenyl)-3-hydroxy-propanoyl-CoA <=> H2O + (E)-4-coumaroyl-CoA  (cytosol)
   Genes: Soil538|Soil538.peg.1546 or Soil538|Soil538.peg.1759 or Soil538|Soil538.peg.1826 or Soil538|Soil538.peg.1734

1840. MNXR107474_c
   1 2 Propanediol => H2O + Propanal  (cytosol)
   Genes: Soil538|Soil538.peg.2072

1841. MNXR138735_c
   H+ + Precorrin 3A + 0.5 O2 <=> Precorrin 3B  (cytosol)
   Genes: Soil538|Soil538.peg.1181

1842. MNXR141834_c
   3 H2O + GTP => 3 H+ + Diphosphate + Formate + 2 5 Diamino 6 5 phosphoribosylamino 4 pyrimidineone  (cytosol)
   Genes: Soil538|Soil538.peg.4830

1843. MNXR141996_c
   H+ + H2O + 2 5 Diamino 6 5 phosphoribosylamino 4 pyrimidineone => Ammonium + 5-Amino-6-(5'-phosphoribosylamino)uracil  (cytosol)
   Genes: Soil538|Soil538.peg.4179 and Soil538|Soil538.peg.4179

1844. MNXR110387_c
   5 Hydroxy 2 oxo 4 ureido 2 5 dihydro 1H imidazole 5 carboxylate => R Allantoin + CO2  (cytosol)

1845. MNXR100453_c
   H2O + GTP => H+ + Formate + 7 8 Dihydroneopterin 3 triphosphate  (cytosol)
   Genes: Soil538|Soil538.peg.1905

1846. MNXR96455_c
   2 Hydrogen peroxide => 2 H2O + O2  (cytosol)
   Genes: Soil538|Soil538.peg.5212 or Soil538|Soil538.peg.2008 or Soil538|Soil538.peg.4666 or Soil538|Soil538.peg.51

1847. MNXR134508_c
   2 3 Dihydroxy 3 methylvalerate => H2O + (S)-3-Methyl-2-oxopentanoate  (cytosol)
   Genes: Soil538|Soil538.peg.2721

1848. MNXR106443_c
   H2O + Nicotinamide adenine dinucleotide phosphate + 2 5 Dioxopentanoate => 2 H+ + 2-Oxoglutarate + Nicotinamide adenine dinucleotide phosphate - reduced  (cytosol)
   Genes: Soil538|Soil538.peg.3924

1849. MNXR141961_c
   H+ + ADP + deoxyribose 5 phosphate <=> Deoxyribose + ATP  (cytosol)
   Genes: Soil538|Soil538.peg.1305

1850. MNXR126494_c
   Deoxyribose + ATP => H+ + 2-Deoxy-D-ribose 5-phosphate + ADP  (cytosol)

1851. MNXR142315_c
   H+ + H2O + L 2 Lysophosphatidylethanolamine => Octadecanoate (n-C18:0) + Glycerophosphoethanolamine  (cytosol)
   Genes: Soil538|Soil538.peg.594

1852. MNXR141906_c
   H+ + Tartrate => CO2 + Glycerate  (cytosol)
   Genes: Soil538|Soil538.peg.2411 and Soil538|Soil538.peg.2411

1853. MNXR97076_c
   H+ + H2O + Deoxyadenosine => Ammonium + Deoxyinosine  (cytosol)
   Genes: Soil538|Soil538.peg.3385

1854. MNXR138935_c
   H2O + GTP => Formamidopyrimidine nucleoside triphosphate  (cytosol)
   Genes: Soil538|Soil538.peg.1905

1855. MNXR107913_c
   H+ + ALCTT + Nicotinamide adenine dinucleotide phosphate - reduced <=> Nicotinamide adenine dinucleotide phosphate + 2 3 Dihydroxy isovalerate  (cytosol)
   Genes: Soil538|Soil538.peg.740

1856. MNXR106867_c
   2 3 Dihydroxy isovalerate => H2O + 3-Methyl-2-oxobutanoate  (cytosol)
   Genes: Soil538|Soil538.peg.2721

1857. MNXR106658_c
   Pretyrosine + Nicotinamide adenine dinucleotide => Nicotinamide adenine dinucleotide - reduced + CO2 + L-Tyrosine  (cytosol)
   Genes: Soil538|Soil538.peg.2111

1858. MNXR100088_c
   ATP + GDP => Guanosine 3',5'-bis(diphosphate) + AMP  (cytosol)
   Genes: Soil538|Soil538.peg.1695

1859. MNXR103109_c
   Guanosine 3',5'-bis(diphosphate) + H2O => Diphosphate + GDP  (cytosol)
   Genes: Soil538|Soil538.peg.4895

1860. MNXR100457_c
   ATP + GTP => AMP + Guanosine 3'-diphosphate 5'-triphosphate  (cytosol)
   Genes: Soil538|Soil538.peg.1695

1861. MNXR100094_c
   Guanosine 3'-diphosphate 5'-triphosphate + H2O => Diphosphate + GTP  (cytosol)
   Genes: Soil538|Soil538.peg.4895

1862. MNXR100099_c
   Guanosine 3'-diphosphate 5'-triphosphate + 2 H2O => H+ + Guanosine 3',5'-bis(diphosphate) + Phosphate  (cytosol)
   Genes: Soil538|Soil538.peg.3215 or Soil538|Soil538.peg.4887

1863. MNXR116209_c
   Coenzyme A + H2O + ATP + cyclohexane-1-carboxylate => H+ + AMP + cyclohexane-1-carbonyl-CoA + 2 Phosphate  (cytosol)
   Genes: Soil538|Soil538.peg.1509

1864. MNXR109718_c
   Coenzyme A + ATP + cyclohexane-1-carboxylate <=> Diphosphate + AMP + cyclohexane-1-carbonyl-CoA  (cytosol)
   Genes: Soil538|Soil538.peg.2672 or Soil538|Soil538.peg.3287 or Soil538|Soil538.peg.1558 or Soil538|Soil538.peg.1837 or Soil538|Soil538.peg.1509 or Soil538|Soil538.peg.129

1865. MNXR116799_c
   3S-(4-hydroxyphenyl)-3-hydroxy-propanoyl-CoA + Nicotinamide adenine dinucleotide <=> H+ + Nicotinamide adenine dinucleotide - reduced + 3-(4-hydroxyphenyl)-3-oxo-propanoyl-CoA  (cytosol)
   Genes: Soil538|Soil538.peg.1783

1866. MNXR116800_c
   Coenzyme A + 3-(4-hydroxyphenyl)-3-oxo-propanoyl-CoA => Acetyl-CoA + 4 hydroxybenoyl CoA  (cytosol)
   Genes: Soil538|Soil538.peg.132 or Soil538|Soil538.peg.1766 or Soil538|Soil538.peg.4011

1867. MNXR140778_c
   H2O + linamarin => 2-hydroxy-2-methylpropanenitrile + D-glucopyranose  (cytosol)
   Genes: Soil538|Soil538.peg.2852

1868. MNXR110386_c
   H+ + 5 Hydroxy 2 oxo 4 ureido 2 5 dihydro 1H imidazole 5 carboxylate <=> CO2 + (S)-(+)-allantoin  (cytosol)
   Genes: Soil538|Soil538.peg.1916

1869. MNXR107498_c
   2 H2O + (S)-(+)-allantoin => H+ + Allantoate  (cytosol)
   Genes: Soil538|Soil538.peg.5199

1870. MNXR122012_c
   an [apo BCAA dehydrogenase E2 protein] N6-dihydrolipoyl-L-lysine + Nicotinamide adenine dinucleotide <=> H+ + Nicotinamide adenine dinucleotide - reduced + an [apo BCAA dehydrogenase E2 protein] N6-lipoyl-L-lysine  (cytosol)
   Genes: Soil538|Soil538.peg.3181 or Soil538|Soil538.peg.1518

1871. MNXR99561_c
   4 H+ + 4 Fe2+ + O2 => 4 Fe3+ + 2 H2O  (cytosol)
   Genes: Soil538|Soil538.peg.2372

1872. MNXR112370_c
   H+ + Nicotinamide adenine dinucleotide phosphate - reduced + 2,5-didehydro-D-gluconate => 2-keto-L-gulonate + Nicotinamide adenine dinucleotide phosphate  (cytosol)
   Genes: Soil538|Soil538.peg.708 or Soil538|Soil538.peg.4469

1873. MNXR140067_c
   H+ + ATP + α-D-glucopyranose 1-phosphate => Diphosphate + ADPglucose  (cytosol)
   Genes: Soil538|Soil538.peg.4195 or Soil538|Soil538.peg.5514

1874. MNXR97040_c
   2 H2O + Cytidine => D-Ribose + Cytosine  (cytosol)
   Genes: Soil538|Soil538.peg.3457

1875. MNXR95729_c
   butan-1-ol + Nicotinamide adenine dinucleotide phosphate <=> H+ + Butanal + Nicotinamide adenine dinucleotide phosphate - reduced  (cytosol)
   Genes: Soil538|Soil538.peg.4996

1876. MNXR95755_c
   Butanal + H2O + Nicotinamide adenine dinucleotide => 2 H+ + Nicotinamide adenine dinucleotide - reduced + Butyrate (n-C4:0)  (cytosol)
   Genes: Soil538|Soil538.peg.2773

1877. MNXR100551_c
   butan-1-ol + Nicotinamide adenine dinucleotide <=> H+ + Nicotinamide adenine dinucleotide - reduced + Butanal  (cytosol)
   Genes: Soil538|Soil538.peg.1997

1878. MNXR105262_c
   xylitol + Nicotinamide adenine dinucleotide <=> H+ + Nicotinamide adenine dinucleotide - reduced + D-Xylulose  (cytosol)
   Genes: Soil538|Soil538.peg.1220 or Soil538|Soil538.peg.2101 or Soil538|Soil538.peg.2321 or Soil538|Soil538.peg.2327

1879. MNXR132633_c
   D-Xylose <=> D-Xylulose  (cytosol)
   Genes: Soil538|Soil538.peg.1845

1880. MNXR105255_c
   ATP + D-Xylulose => H+ + D-Xylulose 5-phosphate + ADP  (cytosol)
   Genes: Soil538|Soil538.peg.1215 or Soil538|Soil538.peg.2328 or Soil538|Soil538.peg.282

1881. MNXR105253_c
   D-Xylopyranose <=> D-Xylulose  (cytosol)
   Genes: Soil538|Soil538.peg.1845

1882. MNXR110843_c
   D-arabinitol + Nicotinamide adenine dinucleotide phosphate <=> H+ + D-Xylulose + Nicotinamide adenine dinucleotide phosphate - reduced  (cytosol)
   Genes: Soil538|Soil538.peg.1220 or Soil538|Soil538.peg.3175 or Soil538|Soil538.peg.2321 or Soil538|Soil538.peg.2327

1883. MNXR106793_c
   O2 + Choline => Hydrogen peroxide + Betaine aldehyde  (cytosol)
   Genes: Soil538|Soil538.peg.1159

1884. MNXR122568_c
   H+ + (2S)-Methylsuccinyl-CoA + an oxidized electron-transfer flavoprotein => 2-methylfumaryl-CoA + a reduced electron-transfer flavoprotein  (cytosol)
   Genes: Soil538|Soil538.peg.2757

1885. MNXR117697_c
   cholesterol + Nicotinamide adenine dinucleotide <=> H+ + Nicotinamide adenine dinucleotide - reduced + cholest-5-en-3-one  (cytosol)
   Genes: Soil538|Soil538.peg.5374

1886. MNXR117698_c
   cholest-5-en-3-one => cholest-4-en-3-one  (cytosol)
   Genes: Soil538|Soil538.peg.5374

1887. MNXR113317_c
   cholesterol + Nicotinamide adenine dinucleotide <=> H+ + Nicotinamide adenine dinucleotide - reduced + cholest-4-en-3-one  (cytosol)
   Genes: Soil538|Soil538.peg.5374

1888. MNXR115599_c
   2 R 3 Hydroxybutanoyl acyl carrier protein => 2 H2O + a (2E)-but-2-enoyl-[acp]  (cytosol)
   Genes: Soil538|Soil538.peg.118

1889. MNXR101375_c
   H+ + GTP + alpha-D-mannose 1-phosphate => Diphosphate + 2 GDP-D-mannose  (cytosol)
   Genes: Soil538|Soil538.peg.4506

1890. MNXR138475_c
   H2O + GDP-D-mannose => 2 H+ + GMP + D-Mannose 1-phosphate  (cytosol)

1891. MNXR138572_c
   H+ + GTP + D-Mannose 1-phosphate => Diphosphate + GDP-D-mannose  (cytosol)
   Genes: Soil538|Soil538.peg.4506

1892. R11703_c
   2 GDP-D-mannose + 2-O-(alpha-D-Mannosyl)-1-phosphatidyl-1D-myo-inositol <=> 2 GDP + 2,6-Di-O-alpha-D-mannosyl-1-phosphatidyl-1D-myo-inositol  (cytosol)
   Genes: Soil538|Soil538.peg.1048

1893. R11781_c
   2 an acyl-CoA + 2,6-Di-O-alpha-D-mannosyl-1-phosphatidyl-1D-myo-inositol <=> Coenzyme A + 2-O-(6-O-Acyl-alpha-D-mannosyl)-6-O-alpha-D-mannosyl-1-phosphatidyl-1D-myo-inositol  (cytosol)
   Genes: Soil538|Soil538.peg.356

1894. R11704_c
   2 GDP-D-mannose + 2-O-(6-O-Acyl-alpha-D-mannosyl)-1-phosphatidyl-1D-myo-inositol <=> 2 GDP + 2-O-(6-O-Acyl-alpha-D-mannosyl)-6-O-alpha-D-mannosyl-1-phosphatidyl-1D-myo-inositol  (cytosol)
   Genes: Soil538|Soil538.peg.1048

1895. R12040_c
   2 GDP-D-mannose + G11291 <=> 2 GDP + G13102  (cytosol)
   Genes: Soil538|Soil538.peg.1048

1896. R12042_c
   2 an acyl-CoA + G13102 <=> Coenzyme A + G13108  (cytosol)
   Genes: Soil538|Soil538.peg.356

1897. R12041_c
   2 GDP-D-mannose + G13107 <=> 2 GDP + G13108  (cytosol)
   Genes: Soil538|Soil538.peg.1048

1898. MNXR138573_c
   H+ + GDP + D-Mannose 1-phosphate => GDP-D-mannose + Phosphate  (cytosol)
   Genes: Soil538|Soil538.peg.4506

1899. MNXR138640_c
   D-Mannose 1-phosphate <=> D-Mannose 6-phosphate  (cytosol)
   Genes: Soil538|Soil538.peg.3515 or Soil538|Soil538.peg.4497 or Soil538|Soil538.peg.4630

1900. MNXR138622_c
   H2O + D-Mannose 6-phosphate => D-Mannose + Phosphate  (cytosol)
   Genes: Soil538|Soil538.peg.4882

1901. MNXR113111_c
   a (3R)-3-hydroxyacyl-CoA <=> a trans-2-enoyl-CoA + 2 H2O  (cytosol)
   Genes: Soil538|Soil538.peg.1783 or Soil538|Soil538.peg.2646 or Soil538|Soil538.peg.3453

1902. MNXR107667_c
   a trans-2-enoyl-CoA + H2O => a 2,3,4-saturated (3S)-3-hydroxyacyl-CoA  (cytosol)
   Genes: Soil538|Soil538.peg.1546 or Soil538|Soil538.peg.1759 or Soil538|Soil538.peg.1826 or Soil538|Soil538.peg.1734

1903. MNXR100551_c
   a 2,3,4-saturated (3S)-3-hydroxyacyl-CoA + Nicotinamide adenine dinucleotide <=> H+ + Nicotinamide adenine dinucleotide - reduced + a 2,3,4-saturated 3-oxoacyl-CoA  (cytosol)
   Genes: Soil538|Soil538.peg.1783

1904. MNXR116104_c
   a (3R)-3-hydroxyacyl-CoA <=> a 2,3,4-saturated (3S)-3-hydroxyacyl-CoA  (cytosol)
   Genes: Soil538|Soil538.peg.1615

1905. MNXR107006_c
   cholesterol + O2 => Hydrogen peroxide + cholest-4-en-3-one  (cytosol)
   Genes: Soil538|Soil538.peg.3468

1906. MNXR123304_c
   Ubiquinone + (S)-Dihydroorotate => Ubiquinol + Orotate  (cytosol)
   Genes: Soil538|Soil538.peg.1107

1907. MNXR113541_c
   N-Acetyl-alpha-D-glucosaminyl-diphospho-trans,octacis-decaprenol + dTDP-beta-L-rhamnose => H+ + DTDP + 2 α-L-rhamnopyranosyl-(1→3)-N-acetyl-α-D-glucosaminyl-diphospho-trans,octacis-decaprenol  (cytosol)
   Genes: Soil538|Soil538.peg.4507

1908. MNXR113841_c
   Nicotinamide adenine dinucleotide + (R,S)-2,3-butanediol <=> H+ + Nicotinamide adenine dinucleotide - reduced + R Acetoin  (cytosol)
   Genes: Soil538|Soil538.peg.1459 or Soil538|Soil538.peg.2795 or Soil538|Soil538.peg.3176

1909. MNXR95419_c
   R Acetoin + Nicotinamide adenine dinucleotide => H+ + Nicotinamide adenine dinucleotide - reduced + Diacetyl  (cytosol)
   Genes: Soil538|Soil538.peg.3176

1910. MNXR95420_c
   Coenzyme A + R Acetoin + Nicotinamide adenine dinucleotide => H+ + Nicotinamide adenine dinucleotide - reduced + Acetyl-CoA + Acetaldehyde  (cytosol)
   Genes: Soil538|Soil538.peg.4246

1911. MNXR95421_c
   Nicotinamide adenine dinucleotide phosphate + R Acetoin => H+ + Diacetyl + Nicotinamide adenine dinucleotide phosphate - reduced  (cytosol)
   Genes: Soil538|Soil538.peg.3176

1912. MNXR116625_c
   H+ + Coenzyme A + Acrylate => 2 H2O + Acrylyl CoA  (cytosol)
   Genes: Soil538|Soil538.peg.214

1913. MNXR115842_c
   (S)-Dihydroorotate + an electron-transfer quinone => Orotate + an electron-transfer quinol  (cytosol)
   Genes: Soil538|Soil538.peg.1107

1914. MNXR103440_c
   all-trans-retinol + Nicotinamide adenine dinucleotide phosphate <=> H+ + all-trans-retinal + Nicotinamide adenine dinucleotide phosphate - reduced  (cytosol)
   Genes: Soil538|Soil538.peg.3131 or Soil538|Soil538.peg.3144 or Soil538|Soil538.peg.4492 or Soil538|Soil538.peg.4906 or Soil538|Soil538.peg.5426

1915. MNXR103439_c
   all-trans-retinol + Nicotinamide adenine dinucleotide <=> H+ + Nicotinamide adenine dinucleotide - reduced + all-trans-retinal  (cytosol)
   Genes: Soil538|Soil538.peg.5222 or Soil538|Soil538.peg.1832 or Soil538|Soil538.peg.3519 or Soil538|Soil538.peg.1714 or Soil538|Soil538.peg.1256 or Soil538|Soil538.peg.4998 or Soil538|Soil538.peg.3549

1916. MNXR123242_c
   2 Ubiquinol + O2 => 2 Ubiquinone + 4 H2O  (cytosol)
   Genes: Soil538|Soil538.peg.4033 or Soil538|Soil538.peg.4034

1917. MNXR121149_c
   L-threitol + Nicotinamide adenine dinucleotide <=> H+ + Nicotinamide adenine dinucleotide - reduced + L-erythrulose  (cytosol)
   Genes: Soil538|Soil538.peg.1220

1918. MNXR114755_c
   ATP + L-erythrulose <=> ADP + Erythrulose 1-phosphate  (cytosol)
   Genes: Soil538|Soil538.peg.1226

1919. MNXR139867_c
   Erythrulose 1-phosphate <=> D-Erythrulose 4-phosphate  (cytosol)
   Genes: Soil538|Soil538.peg.4842

1920. MNXR103349_c
   Xanthosine + Phosphate => Xanthine + Alpha-D-Ribose 1-phosphate  (cytosol)
   Genes: Soil538|Soil538.peg.4627

1921. MNXR101729_c
   alpha-D-mannose 1-phosphate <=> D-mannopyranose 6-phosphate  (cytosol)
   Genes: Soil538|Soil538.peg.4497

1922. MNXR123754_c
   a (3R)-3-hydroxyacyl-CoA + Nicotinamide adenine dinucleotide => H+ + Nicotinamide adenine dinucleotide - reduced + a 2,3,4-saturated 3-oxoacyl-CoA  (cytosol)
   Genes: Soil538|Soil538.peg.1783 or Soil538|Soil538.peg.2646 or Soil538|Soil538.peg.3453

1923. MNXR95958_c
   H+ + Pretyrosine => CO2 + 2 H2O + L-Phenylalanine  (cytosol)
   Genes: Soil538|Soil538.peg.2195

1924. MNXR139979_c
   2 Sucrose + 2 H2O => β-D-fructofuranose + D-glucopyranose  (cytosol)
   Genes: Soil538|Soil538.peg.371

1925. MNXR106822_c
   3 D-Galactose + Nicotinamide adenine dinucleotide => H+ + Nicotinamide adenine dinucleotide - reduced + D-galactono-1,4-lactone  (cytosol)
   Genes: Soil538|Soil538.peg.2838 or Soil538|Soil538.peg.2318 or Soil538|Soil538.peg.4619

1926. MNXR106824_c
   3 D-Galactose + Nicotinamide adenine dinucleotide phosphate <=> H+ + D-galactono-1,4-lactone + Nicotinamide adenine dinucleotide phosphate - reduced  (cytosol)
   Genes: Soil538|Soil538.peg.2838 or Soil538|Soil538.peg.2318 or Soil538|Soil538.peg.4619

1927. MNXR100336_c
   H+ + Hydroxypyruvate + Nicotinamide adenine dinucleotide phosphate - reduced => (R)-Glycerate + Nicotinamide adenine dinucleotide phosphate  (cytosol)
   Genes: Soil538|Soil538.peg.737 or Soil538|Soil538.peg.3371 or Soil538|Soil538.peg.1732

1928. MNXR105261_c
   Nicotinamide adenine dinucleotide phosphate + xylitol <=> H+ + D-Xylopyranose + Nicotinamide adenine dinucleotide phosphate - reduced  (cytosol)
   Genes: Soil538|Soil538.peg.4469 or Soil538|Soil538.peg.708

1929. MNXR115812_c
   D-Xylopyranose + Nicotinamide adenine dinucleotide => H+ + Nicotinamide adenine dinucleotide - reduced + D-xylono-1,5-lactone  (cytosol)
   Genes: Soil538|Soil538.peg.5124 or Soil538|Soil538.peg.2838 or Soil538|Soil538.peg.2318 or Soil538|Soil538.peg.4328 or Soil538|Soil538.peg.1706 or Soil538|Soil538.peg.1273

1930. MNXR105257_c
   D-Xylopyranose + Nicotinamide adenine dinucleotide phosphate <=> H+ + D-xylono-1,5-lactone + Nicotinamide adenine dinucleotide phosphate - reduced  (cytosol)
   Genes: Soil538|Soil538.peg.1273

1931. MNXR97432_c
   2 H2O + 5,6-dihydrouracil <=> H+ + 3-ureidopropanoate  (cytosol)
   Genes: Soil538|Soil538.peg.5199 or Soil538|Soil538.peg.4160

1932. MNXR96347_c
   2 H+ + 2 H2O + 3-ureidopropanoate => CO2 + Beta-Alanine + 2 Ammonium  (cytosol)
   Genes: Soil538|Soil538.peg.3674

1933. MNXR139130_c
   2 H2O + 4 Hydroxyphenylacetaldehyde + Nicotinamide adenine dinucleotide => 2 H+ + Nicotinamide adenine dinucleotide - reduced + (4-hydroxyphenyl)acetate  (cytosol)
   Genes: Soil538|Soil538.peg.2645

1934. MNXR139131_c
   2 H2O + 4 Hydroxyphenylacetaldehyde + Nicotinamide adenine dinucleotide phosphate <=> H+ + (4-hydroxyphenyl)acetate + Nicotinamide adenine dinucleotide phosphate - reduced  (cytosol)
   Genes: Soil538|Soil538.peg.2645

1935. MNXR94831_c
   3,4-dihydroxyphenylacetaldehyde + 2 H2O + Nicotinamide adenine dinucleotide => 2 H+ + Nicotinamide adenine dinucleotide - reduced + 3-4-Dihydroxyphenylacetate  (cytosol)
   Genes: Soil538|Soil538.peg.2645

1936. MNXR94839_c
   3,4-dihydroxyphenylacetaldehyde + 2 H2O + Nicotinamide adenine dinucleotide phosphate <=> H+ + Nicotinamide adenine dinucleotide phosphate - reduced + 3-4-Dihydroxyphenylacetate  (cytosol)
   Genes: Soil538|Soil538.peg.2645

1937. MNXR108174_c
   (2R)-homocitrate => 2 H2O + cis-homoaconitate  (cytosol)
   Genes: Soil538|Soil538.peg.728

1938. MNXR100552_c
   (1R,2S)-homoisocitrate <=> 2 H2O + cis-homoaconitate  (cytosol)
   Genes: Soil538|Soil538.peg.728

1939. MNXR108427_c
   (R)-mandelate <=> bromide  (cytosol)
   Genes: Soil538|Soil538.peg.2404

1940. MNXR108509_c
   (R)-citramalate <=> 2 H2O + citraconate  (cytosol)
   Genes: Soil538|Soil538.peg.728 or Soil538|Soil538.peg.727

1941. MNXR96730_c
   2 H2O + citraconate => (2R,3S)-3-methylmalate  (cytosol)
   Genes: Soil538|Soil538.peg.728 or Soil538|Soil538.peg.727

1942. MNXR109188_c
   3,4-dihydroxyphenylglycolaldehyde + 2 H2O + Nicotinamide adenine dinucleotide => 2 H+ + Nicotinamide adenine dinucleotide - reduced + 3,4-dihydroxymandelate  (cytosol)
   Genes: Soil538|Soil538.peg.2645

1943. MNXR109189_c
   3,4-dihydroxyphenylglycolaldehyde + 2 H2O + Nicotinamide adenine dinucleotide phosphate <=> H+ + 3,4-dihydroxymandelate + Nicotinamide adenine dinucleotide phosphate - reduced  (cytosol)
   Genes: Soil538|Soil538.peg.2645

1944. MNXR109196_c
   3-methoxy-4-hydroxyphenylglycolaldehyde + 2 H2O + Nicotinamide adenine dinucleotide => 2 H+ + Nicotinamide adenine dinucleotide - reduced + vanillyl mandelate  (cytosol)
   Genes: Soil538|Soil538.peg.2645

1945. MNXR109197_c
   3-methoxy-4-hydroxyphenylglycolaldehyde + 2 H2O + Nicotinamide adenine dinucleotide phosphate <=> H+ + vanillyl mandelate + Nicotinamide adenine dinucleotide phosphate - reduced  (cytosol)
   Genes: Soil538|Soil538.peg.2645

1946. MNXR139345_c
   H+ + Nicotinamide adenine dinucleotide - reduced + Precorrin 3A + O2 => Precorrin 3B + 2 H2O + Nicotinamide adenine dinucleotide  (cytosol)
   Genes: Soil538|Soil538.peg.1181

1947. MNXR139904_c
   H+ + Nicotinamide adenine dinucleotide - reduced + biphenyl + O2 => Nicotinamide adenine dinucleotide + cis-3-phenylcyclohexa-3,5-diene-1,2-diol  (cytosol)
   Genes: Soil538|Soil538.peg.3636

1948. MNXR109437_c
   H+ + biphenyl + O2 + Nicotinamide adenine dinucleotide phosphate - reduced <=> Nicotinamide adenine dinucleotide phosphate + cis-3-phenylcyclohexa-3,5-diene-1,2-diol  (cytosol)
   Genes: Soil538|Soil538.peg.3636

1949. MNXR109606_c
   H+ + 6-methylpretetramide + O2 + Nicotinamide adenine dinucleotide phosphate - reduced => 2 H2O + Nicotinamide adenine dinucleotide phosphate + 4-hydroxy-6-methylpretetramide  (cytosol)
   Genes: Soil538|Soil538.peg.2918

1950. MNXR109605_c
   H+ + O2 + 4-hydroxy-6-methylpretetramide + Nicotinamide adenine dinucleotide phosphate - reduced => 2 H2O + 4-dedimethylamino-4-oxoanhydrotetracycline + Nicotinamide adenine dinucleotide phosphate  (cytosol)
   Genes: Soil538|Soil538.peg.5076

1951. MNXR112627_c
   2 H+ + 6-methylpretetramide + 2 O2 + 2 Nicotinamide adenine dinucleotide phosphate - reduced <=> 4 H2O + 4-dedimethylamino-4-oxoanhydrotetracycline + 2 Nicotinamide adenine dinucleotide phosphate  (cytosol)
   Genes: Soil538|Soil538.peg.5076

1952. MNXR95188_c
   D-arabinitol + Nicotinamide adenine dinucleotide => H+ + Nicotinamide adenine dinucleotide - reduced + D-Xylulose  (cytosol)
   Genes: Soil538|Soil538.peg.2102

1953. MNXR110844_c
   D-arabinitol + Nicotinamide adenine dinucleotide phosphate <=> H+ + D-ribulose + Nicotinamide adenine dinucleotide phosphate - reduced  (cytosol)
   Genes: Soil538|Soil538.peg.1220 or Soil538|Soil538.peg.3175 or Soil538|Soil538.peg.2321 or Soil538|Soil538.peg.2327

1954. MNXR114895_c
   D-Sorbitol + Nicotinamide adenine dinucleotide phosphate <=> H+ + 2 keto-L-sorbose + Nicotinamide adenine dinucleotide phosphate - reduced  (cytosol)
   Genes: Soil538|Soil538.peg.2102

1955. MNXR138830_c
   Flavin adenine dinucleotide oxidized + D-Sorbitol <=> Flavin adenine dinucleotide reduced + 2 keto-L-sorbose  (cytosol)
   Genes: Soil538|Soil538.peg.3176

1956. MNXR111251_c
   3 H+ + 15-cis-4,4'-diapophytoene + 3 Flavin adenine dinucleotide oxidized <=> all-trans-4,4'-diaponeurosporene + 3 Flavin adenine dinucleotide reduced  (cytosol)
   Genes: Soil538|Soil538.peg.3401

1957. MNXR113156_c
   H+ + all-trans-4,4'-diaponeurosporene + Flavin adenine dinucleotide oxidized => all-trans-4,4'-diapolycopene + Flavin adenine dinucleotide reduced  (cytosol)
   Genes: Soil538|Soil538.peg.3401

1958. MNXR113103_c
   4 H+ + 15-cis-4,4'-diapophytoene + 4 Flavin adenine dinucleotide oxidized <=> all-trans-4,4'-diapolycopene + 4 Flavin adenine dinucleotide reduced  (cytosol)
   Genes: Soil538|Soil538.peg.3401

1959. MNXR113131_c
   H+ + 15-cis-4,4'-diapophytoene + Flavin adenine dinucleotide oxidized => all-trans-4,4'-diapophytofluene + Flavin adenine dinucleotide reduced  (cytosol)
   Genes: Soil538|Soil538.peg.3401

1960. MNXR113154_c
   H+ + all-trans-4,4'-diapophytofluene + Flavin adenine dinucleotide oxidized => all-trans-4,4'-diapo-zeta-carotene + Flavin adenine dinucleotide reduced  (cytosol)
   Genes: Soil538|Soil538.peg.3401

1961. MNXR113155_c
   H+ + all-trans-4,4'-diapo-zeta-carotene + Flavin adenine dinucleotide oxidized => all-trans-4,4'-diaponeurosporene + Flavin adenine dinucleotide reduced  (cytosol)
   Genes: Soil538|Soil538.peg.3401

1962. MNXR113132_c
   (2R)-homocitrate <=> (1R,2S)-homoisocitrate  (cytosol)
   Genes: Soil538|Soil538.peg.728

1963. MNXR100722_c
   17beta-estradiol + Nicotinamide adenine dinucleotide <=> H+ + Nicotinamide adenine dinucleotide - reduced + estrone  (cytosol)
   Genes: Soil538|Soil538.peg.5124 or Soil538|Soil538.peg.4328 or Soil538|Soil538.peg.4238 or Soil538|Soil538.peg.605

1964. MNXR100715_c
   17beta-estradiol + Nicotinamide adenine dinucleotide phosphate <=> H+ + estrone + Nicotinamide adenine dinucleotide phosphate - reduced  (cytosol)
   Genes: Soil538|Soil538.peg.5124 or Soil538|Soil538.peg.4328 or Soil538|Soil538.peg.4238 or Soil538|Soil538.peg.605

1965. MNXR95866_c
   ATP + molybdopterin => N-((R)-4-Phosphopantothenoyl)-L-cysteine + ADP  (cytosol)
   Genes: Soil538|Soil538.peg.5357 or Soil538|Soil538.peg.1896

1966. MNXR109047_c
   2 H2O + (2R,5S)-2,5-Diaminohexanoate + Nicotinamide adenine dinucleotide <=> H+ + Nicotinamide adenine dinucleotide - reduced + 2 Ammonium + 2-Amino-5-oxohexanoate  (cytosol)
   Genes: Soil538|Soil538.peg.956 or Soil538|Soil538.peg.5069 or Soil538|Soil538.peg.5123

1967. MNXR109048_c
   2 H2O + (2R,5S)-2,5-Diaminohexanoate + Nicotinamide adenine dinucleotide phosphate <=> H+ + 2 Ammonium + 2-Amino-5-oxohexanoate + Nicotinamide adenine dinucleotide phosphate - reduced  (cytosol)
   Genes: Soil538|Soil538.peg.956 or Soil538|Soil538.peg.5069 or Soil538|Soil538.peg.5123

1968. MNXR109194_c
   2 H2O + 3-Methoxy-4-hydroxyphenylacetaldehyde + Nicotinamide adenine dinucleotide <=> H+ + Nicotinamide adenine dinucleotide - reduced + homovanillate  (cytosol)
   Genes: Soil538|Soil538.peg.2645

1969. MNXR109195_c
   2 H2O + 3-Methoxy-4-hydroxyphenylacetaldehyde + Nicotinamide adenine dinucleotide phosphate <=> H+ + homovanillate + Nicotinamide adenine dinucleotide phosphate - reduced  (cytosol)
   Genes: Soil538|Soil538.peg.2645

1970. MNXR109434_c
   H+ + Nicotinamide adenine dinucleotide - reduced + O2 + 4-Chlorobiphenyl <=> cis-2,3-Dihydro-2,3-dihydroxy-4'-chlorobiphenyl + Nicotinamide adenine dinucleotide  (cytosol)
   Genes: Soil538|Soil538.peg.3636

1971. MNXR109435_c
   H+ + O2 + Nicotinamide adenine dinucleotide phosphate - reduced + 4-Chlorobiphenyl <=> Nicotinamide adenine dinucleotide phosphate + cis-2,3-Dihydro-2,3-dihydroxy-4'-chlorobiphenyl  (cytosol)
   Genes: Soil538|Soil538.peg.3636

1972. MNXR139578_c
   2 H+ + 2,4,6-trinitrotoluene + 2 Nicotinamide adenine dinucleotide phosphate - reduced <=> 4-hydroxylamino-2,6-dinitrotoluene + 2 H2O + 2 Nicotinamide adenine dinucleotide phosphate  (cytosol)
   Genes: Soil538|Soil538.peg.1618

1973. MNXR139579_c
   2 H+ + 2 Nicotinamide adenine dinucleotide - reduced + 2,4,6-trinitrotoluene <=> 4-hydroxylamino-2,6-dinitrotoluene + 2 H2O + 2 Nicotinamide adenine dinucleotide  (cytosol)
   Genes: Soil538|Soil538.peg.1618

1974. MNXR112588_c
   H+ + Nicotinamide adenine dinucleotide - reduced + trichloroethene + 2 H2O + O2 => 6 Chloride + Glyoxylate + Nicotinamide adenine dinucleotide  (cytosol)
   Genes: Soil538|Soil538.peg.3636

1975. MNXR132760_c
   xylitol + Nicotinamide adenine dinucleotide <=> H+ + Nicotinamide adenine dinucleotide - reduced + D-Xylose  (cytosol)
   Genes: Soil538|Soil538.peg.4469 or Soil538|Soil538.peg.708

1976. MNXR113736_c
   dihomocitrate <=> (-)threo-iso(homo)2citrate  (cytosol)
   Genes: Soil538|Soil538.peg.728

1977. MNXR96661_c
   2 H2O + cis-(Homo)2-aconitate <=> (-)threo-iso(homo)2citrate  (cytosol)
   Genes: Soil538|Soil538.peg.728

1978. MNXR104018_c
   dihomocitrate <=> 2 H2O + cis-(Homo)2-aconitate  (cytosol)
   Genes: Soil538|Soil538.peg.728

1979. MNXR113737_c
   trihomocitrate <=> (-)threo-iso(homo)3citrate  (cytosol)
   Genes: Soil538|Soil538.peg.728

1980. MNXR113738_c
   2 H2O + cis-(Homo)3-aconitate <=> (-)threo-iso(homo)3citrate  (cytosol)
   Genes: Soil538|Soil538.peg.728

1981. MNXR104019_c
   trihomocitrate <=> 2 H2O + cis-(Homo)3-aconitate  (cytosol)
   Genes: Soil538|Soil538.peg.728

1982. MNXR114229_c
   (4R)-(-)-ipsdienol + Nicotinamide adenine dinucleotide <=> H+ + Nicotinamide adenine dinucleotide - reduced + ipsdienone  (cytosol)
   Genes: Soil538|Soil538.peg.2948

1983. MNXR114230_c
   (4R)-(-)-ipsdienol + Nicotinamide adenine dinucleotide phosphate <=> H+ + ipsdienone + Nicotinamide adenine dinucleotide phosphate - reduced  (cytosol)
   Genes: Soil538|Soil538.peg.2948

1984. MNXR121181_c
   2 (8S)-3',8-cyclo-7,8-dihydroguanosine 5'-triphosphate + 2 H2O <=> Diphosphate + cyclic pyranopterin monophosphate hydrate  (cytosol)
   Genes: Soil538|Soil538.peg.1602 or Soil538|Soil538.peg.1597

1985. MNXR114830_c
   17-(4-Hydroxyphenyl)heptadecanoate + ATP <=> Diphosphate + 17-(4-Hydroxyphenyl)heptadecanoyl adenylate  (cytosol)
   Genes: Soil538|Soil538.peg.4731 or Soil538|Soil538.peg.81 or Soil538|Soil538.peg.4733 or Soil538|Soil538.peg.2800

1986. MNXR114831_c
   19-(4-Hydroxyphenyl)nonadecanoate + ATP <=> Diphosphate + 19-(4-Hydroxyphenyl)nonadecanoyl adenylate  (cytosol)
   Genes: Soil538|Soil538.peg.4731 or Soil538|Soil538.peg.81 or Soil538|Soil538.peg.4733 or Soil538|Soil538.peg.2800

1987. R11782_c
   2 an acyl-CoA + 2-O-(alpha-D-Mannosyl)-1-phosphatidyl-1D-myo-inositol <=> Coenzyme A + 2-O-(6-O-Acyl-alpha-D-mannosyl)-1-phosphatidyl-1D-myo-inositol  (cytosol)
   Genes: Soil538|Soil538.peg.356

1988. R12039_c
   2 an acyl-CoA + G11291 <=> Coenzyme A + G13107  (cytosol)
   Genes: Soil538|Soil538.peg.356

1989. R12052_c
   H+ + aurachin B + O2 + Nicotinamide adenine dinucleotide phosphate - reduced <=> 2 H2O + Nicotinamide adenine dinucleotide phosphate + Aurachin B epoxide  (cytosol)
   Genes: Soil538|Soil538.peg.1317

1990. R12053_c
   H+ + Nicotinamide adenine dinucleotide - reduced + aurachin B + O2 <=> 2 H2O + Nicotinamide adenine dinucleotide + Aurachin B epoxide  (cytosol)
   Genes: Soil538|Soil538.peg.1317

1991. R12174_c
   H+ + Nicotinamide adenine dinucleotide - reduced + (6E)-8-oxogeranial <=> cis-trans-Nepetalactol + Nicotinamide adenine dinucleotide  (cytosol)
   Genes: Soil538|Soil538.peg.2948

1992. R12175_c
   H+ + (6E)-8-oxogeranial + Nicotinamide adenine dinucleotide phosphate - reduced <=> cis-trans-Nepetalactol + Nicotinamide adenine dinucleotide phosphate  (cytosol)
   Genes: Soil538|Soil538.peg.2948

1993. MNXR95023_c
   4-Hydroxy-L-threonine + ATP => H+ + ADP + O-Phospho-4-hydroxy-L-threonine  (cytosol)

1994. MNXR95024_c
   H2O + O-Phospho-4-hydroxy-L-threonine => 4-Hydroxy-L-threonine + Phosphate  (cytosol)
   Genes: Soil538|Soil538.peg.5274

1995. MNXR95743_c
   H2O + Phenylacetaldehyde + Nicotinamide adenine dinucleotide <=> 2 H+ + Nicotinamide adenine dinucleotide - reduced + Phenylacetic acid  (cytosol)
   Genes: Soil538|Soil538.peg.192 or Soil538|Soil538.peg.237 or Soil538|Soil538.peg.606

1996. MNXR95742_c
   2 H2O + Phenylacetaldehyde + Nicotinamide adenine dinucleotide phosphate <=> H+ + Phenylacetic acid + Nicotinamide adenine dinucleotide phosphate - reduced  (cytosol)
   Genes: Soil538|Soil538.peg.2645

1997. MNXR102003_c
   2 H+ + 2 Rubredoxin reduced + 2 Nitric oxide => 2 Rubredoxin oxidized + H2O + Nitrous oxide  (cytosol)
   Genes: Soil538|Soil538.peg.4489

1998. MNXR103444_c
   Nicotinamide adenine dinucleotide - reduced + 2 Rubredoxin oxidized => H+ + 2 Rubredoxin reduced + Nicotinamide adenine dinucleotide  (cytosol)
   Genes: Soil538|Soil538.peg.4489

1999. MNXR104082_c
   4 H+ + 4 Rubredoxin reduced + O2 => 4 Rubredoxin oxidized + 2 H2O  (cytosol)
   Genes: Soil538|Soil538.peg.4489

2000. MNXR102438_c
   O2 + Pyridoxine 5'-phosphate => Pyridoxal 5'-phosphate + Hydrogen peroxide  (cytosol)
   Genes: Soil538|Soil538.peg.1578

2001. MNXR102440_c
   H2O + Pyridoxine 5'-phosphate => Pyridoxine + Phosphate  (cytosol)
   Genes: Soil538|Soil538.peg.3139 or Soil538|Soil538.peg.671

2002. MNXR103362_c
   ATP + Pyridoxine => H+ + Pyridoxine 5'-phosphate + ADP  (cytosol)

2003. MNXR103363_c
   O2 + Pyridoxine => Hydrogen peroxide + Pyridoxal  (cytosol)
   Genes: Soil538|Soil538.peg.1578

2004. MNXR115670_c
   Coenzyme A + ATP + a 2,3,4-saturated fatty acid => Diphosphate + AMP + a 2,3,4-saturated fatty acyl CoA  (cytosol)
   Genes: Soil538|Soil538.peg.1717 or Soil538|Soil538.peg.2766 or Soil538|Soil538.peg.2058 or Soil538|Soil538.peg.1751 or Soil538|Soil538.peg.3299 or Soil538|Soil538.peg.1758 or Soil538|Soil538.peg.2800 or Soil538|Soil538.peg.3287 or Soil538|Soil538.peg.1752 or Soil538|Soil538.peg.2891 or Soil538|Soil538.peg.2672 or Soil538|Soil538.peg.3297 or Soil538|Soil538.peg.2752

2005. MNXR123909_c
   2 H2O + a 2,3,4-saturated fatty acyl CoA => H+ + Coenzyme A + a 2,3,4-saturated fatty acid  (cytosol)
   Genes: Soil538|Soil538.peg.352 or Soil538|Soil538.peg.669

2006. MNXR107596_c
   H2O + a [protein]-L-tyrosine phosphate => a [protein]-L-tyrosine + Phosphate  (cytosol)
   Genes: Soil538|Soil538.peg.3353 or Soil538|Soil538.peg.2652

2007. MNXR107595_c
   ATP + a [protein]-L-tyrosine => H+ + ADP + a [protein]-L-tyrosine phosphate  (cytosol)
   Genes: Soil538|Soil538.peg.4538 or Soil538|Soil538.peg.4553

2008. MNXR95718_c
   isobutanol + Nicotinamide adenine dinucleotide <=> H+ + Nicotinamide adenine dinucleotide - reduced + isobutanal  (cytosol)
   Genes: Soil538|Soil538.peg.1714 or Soil538|Soil538.peg.2000 or Soil538|Soil538.peg.3019 or Soil538|Soil538.peg.2579 or Soil538|Soil538.peg.2075

2009. MNXR95719_c
   H+ + isobutanal + Nicotinamide adenine dinucleotide phosphate - reduced => Nicotinamide adenine dinucleotide phosphate + isobutanol  (cytosol)
   Genes: Soil538|Soil538.peg.708

2010. MNXR95722_c
   2-phenylethanol + Nicotinamide adenine dinucleotide <=> H+ + Nicotinamide adenine dinucleotide - reduced + Phenylacetaldehyde  (cytosol)
   Genes: Soil538|Soil538.peg.1714 or Soil538|Soil538.peg.2000 or Soil538|Soil538.peg.3019 or Soil538|Soil538.peg.2579 or Soil538|Soil538.peg.2075

2011. MNXR95723_c
   H+ + Phenylacetaldehyde + Nicotinamide adenine dinucleotide phosphate - reduced => 2-phenylethanol + Nicotinamide adenine dinucleotide phosphate  (cytosol)
   Genes: Soil538|Soil538.peg.3778

2012. MNXR120311_c
   2 H2O + Pupylated protein => Pup-C-terminal-L-glutamate + Protein lysine  (cytosol)
   Genes: Soil538|Soil538.peg.1150

2013. MNXR120310_c
   Pup-C-terminal-L-glutamate + Protein lysine + ATP => H+ + ADP + Phosphate + Pupylated protein  (cytosol)
   Genes: Soil538|Soil538.peg.1166

2014. MNXR107197_c
   testosterone + Nicotinamide adenine dinucleotide <=> H+ + Nicotinamide adenine dinucleotide - reduced + androst-4-ene-3,17-dione  (cytosol)
   Genes: Soil538|Soil538.peg.5124 or Soil538|Soil538.peg.4328 or Soil538|Soil538.peg.4238 or Soil538|Soil538.peg.605

2015. MNXR107199_c
   H+ + androst-4-ene-3,17-dione + Nicotinamide adenine dinucleotide phosphate - reduced => testosterone + Nicotinamide adenine dinucleotide phosphate  (cytosol)
   Genes: Soil538|Soil538.peg.5124 or Soil538|Soil538.peg.4328 or Soil538|Soil538.peg.4238 or Soil538|Soil538.peg.605